blankName (saracardoso/Metabolic_Models): Thiamine metabolism
Organism: Homo sapiens
6 reactions and 3 genes.

- H2O + thiamin-PP → H+ + Pi + thiamin-P in the mitochondria. MAR08744, encoded by NTPCR.
- ATP + thiamin → AMP + H+ + thiamin-PP in the cytosol. MAR04204 (EC 2.7.6.2), encoded by TPK1.
- ATP + thiamin-PP → ADP + thiamin-PPP in the cytosol. MAR04206 (EC 2.7.6.2), encoded by TPK1.
- H2O + thiamin-PPP → H+ + Pi + thiamin-PP in the cytosol. MAR04207 (EC 3.6.1.28), encoded by THTPA.
- H2O + thiamin-PP → H+ + Pi + thiamin-P in the cytosol. MAR04208 (EC 3.6.1.15), encoded by NTPCR.
- H2O + thiamin-P → Pi + thiamin in the cytosol. MAR08748, no gene assigned.